Model Exported from COBRA Toolbox (emilpaulitz/PCM): Redox cofactors
Organism: an organism or community that the file does not name
3 reactions and 2 genes.

reaction | equation | compartment | EC | gene rule | PMID
AOX4_h: Alternative NAD(P)H-ubiquinone oxidoreductase C1 | O2, oxygen + 2 Plastoquinol-9 → 2 H2O, water + 2 Plastoquinone-9 | chloroplast | 1.10.3.11 | ATTsu_0_4G29540 | -
NDC1_1_h: Alternative NAD(P)H-ubiquinone oxidoreductase C1 | NADH + H+, proton + Plastoquinone-9 → Plastoquinol-9 + NAD+ | chloroplast | 1.6.5.9 | ATTsu_0_5G17520 | -
NDC1_2_h: Alternative NAD(P)H-ubiquinone oxidoreductase C1 | NADPH + H+, proton + Plastoquinone-9 → NADP+ + Plastoquinol-9 | chloroplast | 1.6.5.9 | ATTsu_0_5G17520 | -

Genes: ATTsu_0_4G29540, ATTsu_0_5G17520